A KEGG organism pathway
Organism: Salmonella enterica subsp. enterica serovar Thompson (Prokaryotes > Bacteria > Enterobacteria > Salmonella)
Derived from the reference map by orthology, which does not show that the pathway is active here.

## Reaction sequence 1
(1) L-Arginine => N2-Succinyl-L-arginine. Succinyl-CoA + L-Arginine <=> CoA + N2-Succinyl-L-arginine (R00832, EC 2.3.1.109). Catalysed by arginine N-succinyltransferase: IA1_06435.
(2) N2-Succinyl-L-arginine => N2-Succinyl-L-ornithine. N2-Succinyl-L-arginine + 2 H2O <=> N2-Succinyl-L-ornithine + CO2 + 2 Ammonia (R04189, EC 3.5.3.23). Catalysed by succinylarginine dihydrolase: IA1_06445.
(3) N2-Succinyl-L-ornithine => N-Succinyl-L-glutamate 5-semialdehyde. N2-Succinyl-L-ornithine + 2-Oxoglutarate <=> N-Succinyl-L-glutamate 5-semialdehyde + L-Glutamate (R04217, EC 2.6.1.81). Catalysed by succinylornithine aminotransferase: IA1_06430.
(4) N-Succinyl-L-glutamate 5-semialdehyde => N-Succinyl-L-glutamate. N-Succinyl-L-glutamate 5-semialdehyde + NAD+ + H2O <=> N-Succinyl-L-glutamate + NADH + H+ (R05049, EC 1.2.1.71). Catalysed by succinylglutamic semialdehyde dehydrogenase: astD (IA1_06440).
(5) N-Succinyl-L-glutamate => L-Glutamate. N-Succinyl-L-glutamate + H2O <=> L-Glutamate + Succinate (R00411, EC 3.5.1.96). Catalysed by succinylglutamate desuccinylase: IA1_06450.

## Reaction sequence 2
(1) L-Arginine => Agmatine. L-Arginine <=> Agmatine + CO2 (R00566, EC 4.1.1.19). Catalysed by arginine decarboxylase: IA1_20935; arginine decarboxylase: IA1_14890.
(2) Agmatine => Putrescine. Agmatine + H2O <=> Putrescine + Urea (R01157, EC 3.5.3.11). Catalysed by agmatinase: IA1_14845.
(3) New starting compound: S-Adenosyl-L-methionine => S-Adenosylmethioninamine. S-Adenosyl-L-methionine + H+ <=> S-Adenosylmethioninamine + CO2 (R00178, EC 4.1.1.50). Catalysed by S-adenosylmethionine decarboxylase: IA1_00880.
(4) S-Adenosylmethioninamine + Putrescine => Spermidine. S-Adenosylmethioninamine + Putrescine <=> 5'-Methylthioadenosine + Spermidine (R01920, EC 2.5.1.16). Catalysed by spermidine synthase: IA1_00885.

## Reaction sequence 3
(1) L-Glutamate => L-Glutamyl 5-phosphate. ATP + L-Glutamate <=> ADP + L-Glutamyl 5-phosphate (R00239, EC 2.7.2.11). Catalysed by glutamate 5-kinase: IA1_01745.
(2) L-Glutamyl 5-phosphate => L-Glutamate 5-semialdehyde. L-Glutamate 5-semialdehyde + Orthophosphate + NADP+ <=> L-Glutamyl 5-phosphate + NADPH + H+ (R03313, EC 1.2.1.41). Catalysed by glutamate-5-semialdehyde dehydrogenase: IA1_01750.
(3) L-Glutamate 5-semialdehyde <=> (S)-1-Pyrroline-5-carboxylate. L-Glutamate 5-semialdehyde <=> (S)-1-Pyrroline-5-carboxylate + H2O (R03314). Non-enzymatic.
(4) (S)-1-Pyrroline-5-carboxylate <=> L-Proline. L-Proline + NADP+ <=> (S)-1-Pyrroline-5-carboxylate + NADPH + H+ (R01251, EC 1.5.1.2). Catalysed by pyrroline-5-carboxylate reductase: IA1_02070.

## Reaction sequence 4
(1) L-Proline => (S)-1-Pyrroline-5-carboxylate. L-Proline + Quinone <=> (S)-1-Pyrroline-5-carboxylate + Hydroquinone (R01253, EC 1.5.5.2). Catalysed by RHH-type transcriptional regulator, proline utilization regulon repressor / proline dehydrogenase / delta 1-pyrroline-5-carboxylate dehydrogenase: putA (IA1_05525).
(2) (S)-1-Pyrroline-5-carboxylate <=> L-Glutamate 5-semialdehyde. L-Glutamate 5-semialdehyde <=> (S)-1-Pyrroline-5-carboxylate + H2O (R03314). Non-enzymatic.
(3) L-Glutamate 5-semialdehyde => L-Glutamate. L-Glutamate 5-semialdehyde + NADP+ + H2O <=> L-Glutamate + NADPH + H+ (R13148, EC 1.2.1.88). Catalysed by RHH-type transcriptional regulator, proline utilization regulon repressor / proline dehydrogenase / delta 1-pyrroline-5-carboxylate dehydrogenase: putA.

## Further reactions
- gamma-L-Glutamylputrescine => gamma-Glutamyl-gamma-aminobutyraldehyde. gamma-L-Glutamylputrescine + H2O + Oxygen <=> gamma-Glutamyl-gamma-aminobutyraldehyde + Ammonia + Hydrogen peroxide (R07415, EC 1.4.3.-). Catalysed by gamma-glutamylputrescine oxidase: IA1_15100.
- (S)-1-Pyrroline-5-carboxylate <=> L-Proline. L-Proline + NAD+ <=> (S)-1-Pyrroline-5-carboxylate + NADH + H+ (R01248, EC 1.5.1.2). Catalysed by pyrroline-5-carboxylate reductase: IA1_02070.
- L-Ornithine => Putrescine. L-Ornithine <=> Putrescine + CO2 (R00670, EC 4.1.1.17). Catalysed by ornithine decarboxylase: IA1_03635, IA1_15025.
- 4-Aminobutyraldehyde => 4-Aminobutanoate. 4-Aminobutyraldehyde + NAD+ + H2O <=> 4-Aminobutanoate + NADH + H+ (R02549, EC 1.2.1.19). Catalysed by aminobutyraldehyde dehydrogenase: IA1_07915.
- Putrescine => N-Acetylputrescine. Acetyl-CoA + Putrescine <=> CoA + N-Acetylputrescine (R01154, EC 2.3.1.57). Catalysed by diamine N-acetyltransferase: IA1_07430.
- Putrescine => 4-Aminobutyraldehyde. Putrescine + 2-Oxoglutarate <=> 4-Aminobutyraldehyde + L-Glutamate (R01155, EC 2.6.1.82). Catalysed by putrescine aminotransferase: IA1_15565.
- Creatinine => N-Methylhydantoin. Creatinine + H2O <=> N-Methylhydantoin + Ammonia (R02922, EC 3.5.4.21). Catalysed by cytosine/creatinine deaminase: IA1_16150.
- L-Glutamate 5-semialdehyde => L-Glutamate. L-Glutamate 5-semialdehyde + NAD+ + H2O <=> L-Glutamate + NADH + H+ (R00245, EC 1.2.1.88). Catalysed by RHH-type transcriptional regulator, proline utilization regulon repressor / proline dehydrogenase / delta 1-pyrroline-5-carboxylate dehydrogenase: putA.
- (S)-1-Pyrroline-5-carboxylate => L-Glutamate. (S)-1-Pyrroline-5-carboxylate + NAD+ + 2 H2O <=> L-Glutamate + NADH + H+ (R00707, EC 1.2.1.88). Catalysed by RHH-type transcriptional regulator, proline utilization regulon repressor / proline dehydrogenase / delta 1-pyrroline-5-carboxylate dehydrogenase: putA.
- L-1-Pyrroline-3-hydroxy-5-carboxylate => Hydroxyproline. Hydroxyproline + NAD+ <=> L-1-Pyrroline-3-hydroxy-5-carboxylate + NADH + H+ (R03291, EC 1.5.1.2). Catalysed by pyrroline-5-carboxylate reductase: IA1_02070.
- L-1-Pyrroline-3-hydroxy-5-carboxylate => Hydroxyproline. Hydroxyproline + NADP+ <=> L-1-Pyrroline-3-hydroxy-5-carboxylate + NADPH + H+ (R03293, EC 1.5.1.2). Catalysed by pyrroline-5-carboxylate reductase: IA1_02070.
- L-4-Hydroxyglutamate semialdehyde => L-erythro-4-Hydroxyglutamate. L-erythro-4-Hydroxyglutamate + NADH + H+ <=> L-4-Hydroxyglutamate semialdehyde + NAD+ + H2O (R05051, EC 1.2.1.88). Catalysed by RHH-type transcriptional regulator, proline utilization regulon repressor / proline dehydrogenase / delta 1-pyrroline-5-carboxylate dehydrogenase: putA.
- L-erythro-4-Hydroxyglutamate => (4R)-4-Hydroxy-2-oxoglutarate. L-erythro-4-Hydroxyglutamate + 2-Oxoglutarate <=> (4R)-4-Hydroxy-2-oxoglutarate + L-Glutamate (R05052, EC 2.6.1.1). Catalysed by aspartate aminotransferase: IA1_04860.
- L-1-Pyrroline-3-hydroxy-5-carboxylate => L-erythro-4-Hydroxyglutamate. L-1-Pyrroline-3-hydroxy-5-carboxylate + NAD+ + 2 H2O <=> L-erythro-4-Hydroxyglutamate + NADH + H+ (R04444, EC 1.2.1.88). Catalysed by RHH-type transcriptional regulator, proline utilization regulon repressor / proline dehydrogenase / delta 1-pyrroline-5-carboxylate dehydrogenase: putA.
- L-1-Pyrroline-3-hydroxy-5-carboxylate => L-erythro-4-Hydroxyglutamate. L-1-Pyrroline-3-hydroxy-5-carboxylate + NADP+ + 2 H2O <=> L-erythro-4-Hydroxyglutamate + NADPH + H+ (R04445, EC 1.2.1.88). Catalysed by RHH-type transcriptional regulator, proline utilization regulon repressor / proline dehydrogenase / delta 1-pyrroline-5-carboxylate dehydrogenase: putA.
- Peptide => L-Proline. Peptide + H2O <=> L-Proline + Peptide (R00135, EC 3.4.11.5). Catalysed by proline iminopeptidase: IA1_06805.

The pathway described above: Arginine and proline metabolism - Salmonella enterica subsp. enterica serovar Thompson
KEGG pathway sene00330
Class: Metabolism > Amino acid metabolism

## Modules complete in this genome
- Polyamine biosynthesis, arginine => agmatine => putrescine => spermidine (M00133)
- Proline biosynthesis, glutamate => proline (M00015)
- Arginine succinyltransferase pathway, arginine => glutamate (M00879)
- Proline degradation, proline => glutamate (M00970)
